AGORA2 Acinetobacter baumannii WM99c: Arginine and proline metabolism
Organism: Acinetobacter baumannii WM99c
26 reactions and 32 genes.

reaction | equation | compartment | EC | gene rule | PMID
4HPROI: trans-4-Hydroxy-L-proline 2-epimerase | trans-4-hydroxy-L-proline <-> cis-4-Hydroxy-D-proline | cytosol | 5.1.1.8 | ABWM_RS0119455 | -
4HPROOX: cis-4-Hydroxy-D-proline:oxygen oxidoreductase (deaminating) | cis-4-Hydroxy-D-proline + O2 -> 1-Pyrroline-4-hydroxy-2-carboxylate + Hydrogen peroxide + H+ | cytosol | 1.4.3.3 | ABWM_RS0119450 | -
1P4H2CBXLAH: 1-Pyrroline-4-hydroxy-2-carboxylate aminohydrolase (decyclizing) | 1-Pyrroline-4-hydroxy-2-carboxylate + H2O + H+ <-> 2,5-Dioxopentanoate + Ammonium | cytosol | 3.5.4.22 | ABWM_RS0119470 | -
5DOAN: 5-deoxyadenosine nuclosidase | 5-Deoxyadenosine + H2O -> 5-deoxyribose + Adenine | cytosol | - | - | -
ACGK: acetylglutamate kinase | N-acetyl-L-glutamate(2-) + ATP -> N-acetyl-L-gamma-glutamyl phosphate(3-) + ADP | cytosol | 2.7.2.8 | 945555.3.1626_19_1.peg | -
ACOTA: acetylornithine transaminase | N(2)-acetyl-L-ornithine + 2-Oxoglutarate <-> 2-acetamido-5-oxopentanoate + L-glutamate | cytosol | 2.6.1.11 | 945555.3.3201_7.peg | -
GLU5K: glutamate 5-kinase | ATP + L-glutamate -> ADP + L-Glutamate 5-phosphate | cytosol | 2.7.2.11 | 945555.3.2641.peg | -
G5SDr: Glutamate-5-semialdehyde dehydrogenase, reversible | L-Glutamate 5-phosphate + H+ + NADPH <-> L-Glutamate 5-semialdehyde + NADP+ + phosphate | cytosol | 1.2.1.41 | 945555.3.3560.peg | -
ADMDC: Adenosylmethionine Decarboxylase | S-Adenosyl-L-methionine + H+ -> S-Adenosylmethioninamine + CO2 | cytosol | 4.1.1.50 | - | -
ALPHNH: allophanate hydrolase | Allophanate + H2O + 3 H+ -> 2 CO2 + 2 Ammonium | cytosol | 3.5.1.54 | ABWM_RS0112685 | -
ARGDA: Arginine deiminase | L-arginine + H2O -> L-citrulline + Ammonium | cytosol | 3.5.3.6 | - | -
AST: Arginine succinyltransferase | L-arginine + Succinyl-CoA -> CoA + H+ + N2-Succinyl-L-arginine | cytosol | 2.3.1.109 | ABWM_RS0118700 or ABWM_RS0106455 | -
SADH: Succinylarginine dihydrolase | 2 H2O + 2 H+ + N2-Succinyl-L-arginine -> CO2 + 2 Ammonium + N2-Succinyl-L-ornithine | cytosol | 2.6.1.69 | ABWM_RS0106445 | -
SOTA: Succinylornithine transaminase | 2-Oxoglutarate + N2-Succinyl-L-ornithine -> L-glutamate + N2-Succinyl-L-glutamate 5-semialdehyde | cytosol | 2.6.1.81 | ABWM_RS0118705 or ABWM_RS0106460 | -
SGSAD: Succinylglutamic semialdehyde dehydrogenase | H2O + NAD+ + N2-Succinyl-L-glutamate 5-semialdehyde -> 2 H+ + NADH + N2-Succinyl-L-glutamate | cytosol | 1.2.1.71 | ABWM_RS0106450 | -
SGDS: Succinylglutamate desuccinylase | H2O + N2-Succinyl-L-glutamate -> L-glutamate + Succinate | cytosol | 3.5.1.96 | ABWM_RS0106440 | -
CBMKr: Carbamate kinase | ATP + CO2 + Ammonium <-> ADP + Carbamoyl phosphate + 2 H+ | cytosol | 2.7.2.2 | - | -
EHGLAT: L-Erythro-4-Hydroxyglutamate:2-Oxoglutarate Aminotransferase | 2-Oxoglutarate + erythro-4-hydroxy-L-glutamate(1-) -> 4-hydroxy-2-oxoglutarate(2-) + L-glutamate | cytosol | 2.6.1.1 | ABWM_RS0101325 or ABWM_RS0102345 or ABWM_RS0114780 or ABWM_RS0111935 or ABWM_RS0113815 | -
DDPGA: 2-dehydro-3-deoxy-phosphogluconate aldolase | 4-hydroxy-2-oxoglutarate(2-) <-> glyoxylate + Pyruvate | cytosol | 4.1.2.14 | ABWM_RS0118565 and ABWM_RS0118565 | -
MTAN: methylthioadenosine nucleosidase | 5-Methylthioadenosine + H2O -> 5-Methylthio-D-ribose + Adenine | cytosol | 3.2.2.16 | ABWM_RS0111195 and ABWM_RS0111195 | -
ORNTA: ornithine transaminase | 2-Oxoglutarate + Ornithine -> L-Glutamate 5-semialdehyde + L-glutamate | cytosol | 2.6.1.13 | - | -
P5CRyr: L-ProlineNADP+ 5-oxidoreductase | NADP+ + L-proline <-> 1-Pyrroline-5-carboxylate + 2 H+ + NADPH | cytosol | 1.5.1.2 | ABWM_RS0107185 or ABWM_RS0113035 | -
PRO1x: L-ProlineNAD+ 5-Oxidoreductase | NAD+ + L-proline -> 1-Pyrroline-5-carboxylate + 2 H+ + NADH | cytosol | 1.5.1.2, 1.5.99.8 | ABWM_RS0107185 or ABWM_RS0113035 | -
PROD2: Proline Dehydrogenase | FAD + L-proline -> 1-Pyrroline-5-carboxylate + FADH2 + H+ | cytosol | 1.5.-.-, 1.5.99.8 | ABWM_RS0103175 | -
PROD3: Proline dehydrogenase (trans-4-Hydroxy-L-proline) | trans-4-hydroxy-L-proline + FAD <-> L-1-Pyrroline-3-hydroxy-5-carboxylate + FADH2 + H+ | cytosol | 1.5.99.8 | ABWM_RS0103175 | -
UREA: urease | H2O + 2 H+ + Urea -> CO2 + 2 Ammonium | cytosol | 3.5.1.5 | (ABWM_RS0112450 and ABWM_RS0112460 and ABWM_RS0112455) or (ABWM_RS0112465 and ABWM_RS0112445 and ABWM_RS0112435 and ABWM_RS0112440) | -

Genes: ABWM_RS0119470, ABWM_RS0119455, ABWM_RS0119450, 945555.3.1626_19_1.peg, 945555.3.3201_7.peg, ABWM_RS0112685, ABWM_RS0118700, ABWM_RS0106455, ABWM_RS0118565, ABWM_RS0101325, ABWM_RS0102345, ABWM_RS0114780, ABWM_RS0111935, ABWM_RS0113815, 945555.3.3560.peg, 945555.3.2641.peg, ABWM_RS0111195, ABWM_RS0107185, ABWM_RS0113035, ABWM_RS0103175, ABWM_RS0106445, ABWM_RS0106440, ABWM_RS0106450, ABWM_RS0118705, ABWM_RS0106460, ABWM_RS0112450, ABWM_RS0112460, ABWM_RS0112455, ABWM_RS0112465, ABWM_RS0112445, ABWM_RS0112435, ABWM_RS0112440